5-hydroxybenzimidazolyl adenosylcobamide biosynthesis from adenosylcobinamide-GDP in an organism or community that the file does not name
Subsystem of output_orthofinder_from_ec042 (PaulineGHG/aucomana), a genome-scale metabolic model of an organism or community that the file does not name. It holds 3 reactions and 3 genes.

1. Nicotinate-nucleotide--dimethylbenzimidazole phosphoribosyltransferase (RXN-19299)
   β-nicotinate D-ribonucleotide + 5-hydroxybenzimidazole → 5-hydroxybenzimidazole ribotide phosphate + nicotinate + H+  (cytosol)
   Genes: SF2059

2. cobalamin synthase (RXN-19303)
   adenosylcobinamide-GDP + 5-hydroxybenzimidazole ribotide phosphate → Coα-[α-(5-hydroxybenzimidazolyl)]-Coβ-adenosylcobamide 5'-phosphate + GMP + H+  (cytosol)
   Genes: SF2060

3. alpha-ribazole phosphatase (RXN-19320)
   Coα-[α-(5-hydroxybenzimidazolyl)]-Coβ-adenosylcobamide 5'-phosphate + H2O → Coα-[α-(5-hydroxybenzimidazolyl)]-Coβ-adenosylcobamide + phosphate  (cytosol)
   Genes: SF0643